A KEGG organism pathway
Organism: Xanthomonas oryzae pv. oryzae PXO86 (Prokaryotes > Bacteria > other Gammaproteobacteria > Xanthomonas)
The steps and any description are KEGG's general ones. This genome's genes are matched to them by orthology.

## Genes
  AZ54_19375: DNA polymerase III subunit epsilon [K02342; EC 2.7.7.7]
  AZ54_14680: DNA polymerase III subunit alpha [K02337; EC 2.7.7.7]
  AZ54_19210: DNA polymerase III subunit gamma/tau [K02343; EC 2.7.7.7]
  AZ54_20385: DNA polymerase III subunit delta' [K02341; EC 2.7.7.7]
  AZ54_07200: DNA polymerase III subunit delta [K02340; EC 2.7.7.7]
  AZ54_20650: DNA polymerase III subunit chi [K02339; EC 2.7.7.7]
  AZ54_00010: DNA polymerase III subunit beta [K02338; EC 2.7.7.7]
  AZ54_16785: DNA helicase [K02314; EC 5.6.2.3]
  AZ54_03130: DNA primase [K02316; EC 2.7.7.101]
  AZ54_17265: single-stranded DNA-binding protein [K03111]
  rnhA (AZ54_19380): ribonuclease H [K03469; EC 3.1.26.4]
  AZ54_14675: ribonuclease HII [K03470; EC 3.1.26.4]
  AZ54_02775: DNA polymerase I [K02335; EC 2.7.7.7]
  AZ54_13260: NAD-dependent DNA ligase LigA [K01972; EC 6.5.1.2]

The pathway described above: DNA replication - Xanthomonas oryzae pv. oryzae PXO86
KEGG pathway xoy03030
Class: Genetic Information Processing > Replication and repair
